all_models_refined (auz107/DS_Lab): Exchange and demand reactions
Organism: Escherichia coli
330 reactions.

Boundary reactions, cytosol, leaves the system: p-Cresol; 5'-deoxyribose; Aminoacetaldehyde; S-Adenosyl-4-methylthio-2-oxobutanoate; (2R,4S)-2-methyl-2,3,3,4-tetrahydroxytetrahydrofuran; Oxamate.
Boundary reactions, extracellular space, leaves the system: (R)-Propane-1,2-diol; (S)-Propane-1,2-diol; 1,4-alpha-D-glucan; 1,5-Diaminopentane; 2',3'-Cyclic AMP; 2',3'-Cyclic CMP; 2',3'-Cyclic GMP; 2',3'-Cyclic UMP; 2,3-diaminopropionate; meso-2,6-Diaminoheptanedioate; 2-Dehydro-3-deoxy-D-gluconate; 3,4-Dihydroxyphenylacetaldehyde; 3'-AMP; 3'-cmp; 3'-GMP; 3-hydroxycinnamic acid; 3-Hydroxypropanoate; 3-(3-hydroxy-phenyl)propionate; 3'-UMP; 4-Aminobutanoate; 4-Hydroxyphenylacetaldehyde; 5-Dehydro-D-gluconate; 5-Methylthio-D-ribose; L-alanine-D-glutamate; L-alanine-D-glutamate-meso-2,6-diaminoheptanedioate; L-alanine-D-glutamate-meso-2,6-diaminoheptanedioate-D-alanine; L-alanine-L-glutamate; Acetate; Acetoacetate; Acetaldehyde; N-Acetyl-D-galactosamine; N-Acetyl-D-galactosamine 1-phosphate; N-Acetyl-D-glucosamine; N-Acetyl-D-glucosamine 1-phosphate; N-Acetyl-D-mannosamine; N-Acetylmuramate; N-Acetylneuraminate; 4-Amino-4-deoxy-L-arabinose modified core oligosaccharide lipid A; O-Acetyl-L-serine; Adenine; Adenosine; Adenosylcobalamin; silver; Agmatine; 2-Oxoglutarate; beta-Alanine; D-Alanine; L-Alanine; D-Alanyl-D-alanine; D-Allose; Allantoin; AMP; N-Acetyl-D-glucosamine(anhydrous)N-Acetylmuramic acid; L-Arabinose; Arbutin; aerobactin minus Fe3; Aerobactin; L-Arginine; L-Ascorbate; L-Asparagine; arsenite; L-Aspartate; Biotin; Butyrate (n-C4:0); butanesulfonate; Cobinamide; Cadmium; Cys-Gly; Choline; N,N'-diacetylchitobiose; Citrate; Chloramphenicol; CMP; core oligosaccharide lipid A; core oligosaccharide lipid A diphosphate; coprogen; coprogen unloaded (no Fe(III)); L-Carnitine; D-Carnitine; Cytosine; Cu+; Hydrogen cyanide; Cyanate; D-Cysteine; L-Cysteine; Cytidine; Deoxyadenosine; dAMP; Decanoate (n-C10:0); dCMP; Deoxycytidine; Dodecanoate (n-C12:0); dGMP; Deoxyguanosine; Dihydroxyacetone; dIMP; Deoxyinosine; Dimethyl sulfide; Dimethyl sulfoxide; Dopamine; doxorubicin; dTMP; dUMP; Deoxyuridine; (enterobacterial common antigen)x4 core oligosaccharide lipid A; phosphoethanolamine KDO(2)-lipid (A); Enterochelin; Ethanolamine; ethanesulfonate; Ethanol; D-Fructose 6-phosphate; Formaldehyde; Fe(III)dicitrate; ferric 2,3-dihydroxybenzoylserine; Fe(III)hydroxamate; Fe(III)hydoxamate, unloaded; Ferrichrome; Ferrichrome minus Fe(III); Fe-enterobactin; ferroxamine; ferroxamine minus Fe(3); Formate; D-Fructose; fructoselysine; D-Fructuronate; L-Fucose; Fumarate; fusidic acid; D-Glucose 1-phosphate; sn-Glycero-3-phosphocholine; sn-Glycero-3-phosphoethanolamine; Glycerophosphoglycerol; sn-Glycero-3-phospho-1-inositol; Glycerophosphoserine; D-Glucose 6-phosphate; D-Galactose; beta D-Galactose; alpha-D-Galactose 1-phosphate; D-Galactarate; D-Galactonate; L-Galactonate; Galactitol; D-Galacturonate; D-Glucosamine; D-Glucosamine 6-phosphate; gamma-butyrobetaine; GDP; D-Gluconate; D-Glucarate; D-Glucuronate.
Boundary reactions, extracellular space, leaves the system: D-Glucuronate 1-phosphate; L-Glutamine; L-Glutamate; Glycine; D-Glyceraldehyde; Glycine betaine; Glycerol; (R)-Glycerate; Glycerol 2-phosphate; Glycerol 3-phosphate; Glycolate; GMP; Guanosine; Oxidized glutathione; Reduced glutathione; GTP; Guanine; H2; Hydrogen peroxide; Hydrogen sulfide; hepta-acylated core oligosaccharide lipid A (E. coli); hepta-acylated KDO(2)-lipid (A); Hexadecanoate (n-C16:0); Hexadecenoate (n-C16:1); Hg2+; L-Histidine; L-Homoserine; Hexanoate (n-C6:0); Hypoxanthine; L-Idonate; L-Isoleucine; IMP; Indole; myo-Inositol; Inosine; Isethionic acid; KDO(2)-lipid IV(A); D-Lactate; L-Lactate; Lactose; L-Leucine; KDO(2)-lipid (A); cold adapted KDO(2)-lipid (A); Lipoate; L-Lysine; L-Lyxose; D-Malate; L-Malate; Maltose; Maltohexaose; Maltopentaose; Maltotriose; Maltotetraose; D-Mannose; D-Mannose 6-phosphate; 2(alpha-D-Mannosyl)-D-glycerate; Melibiose; Methanol; D-Methionine; L-Methionine; L-methionine-R-sulfoxide; L-Methionine Sulfoxide; minocycline; myo-Inositol hexakisphosphate; S-Methyl-L-methionine; D-Mannitol; methanesulfonate; Nitrous oxide; Nicotinate; NMN; Nitric oxide; Nitrite; Nitrate; novobiocin; (O16 antigen)x4 core oligosaccharide lipid A; Superoxide anion; octadecanoate (n-C18:0); octadecenoate (n-C18:1); octanoate (n-C8:0); Ornithine; Orotate; Phenylacetaldehyde; Phenethylamine; L-Phenylalanine; Protoheme; (R)-Pantothenate; Propionate (n-C3:0); Propanal; Phenylpropanoate; Phosphonate; L-Proline; L-Prolinylglycine; psicoselysine; O-Phospho-L-serine; Putrescine; Pyridoxamine; Pyridoxal; Pyridoxine; Pyruvate; Quinate; alpha-D-Ribose 5-phosphate; rifampin; D-Ribose; L-Rhamnose; D-Sorbitol; D-Serine; L-Serine; Shikimate; sulfur dioxide; Sulfite; Spermidine; Succinate; Sucrose; sulfoacetate; D-tartrate; L-tartrate; Taurine; Thiocyanate; Thiamin; L-Threonine; L-Threonine O-3-phosphate; Thymine; Thymidine; trimethylamine; Trimethylamine N-oxide; Trehalose; L-Tryptophan; Thiosulfate; tetradecanoate (n-C14:0); tetradecenoate (n-C14:1); tetracycline; Tyramine; L-Tyrosine; Phosphotyrosine; UDP-N-acetyl-D-glucosamine; UDP-N-acetyl-D-galactosamine; UDPglucose; UDPgalactose; UDP-D-glucuronate; UMP; Uracil; Urea; Uridine; L-Valine; Xanthine; Xanthosine 5'-phosphate; Xanthosine; D-Xylose; L-Xylulose.
Boundary reactions, extracellular space, both ways: Calcium; Cob(I)alamin; Chloride; CO2; Co2+; Cu2+; Fe2+; Fe3+; D-Glucose; H+; H2O; potassium; magnesium; Mn2+; Molybdate; Sodium; Ammonium; nickel; O2; Phosphate; Selenate; selenite; Sulfate; tungstate; Zinc.